UNASSIGNED in an organism or community that the file does not name
Subsystem of reduced_model_CF_ZeLa_P6_Bio144 (LewisLabUCSD/iCHO3K), a genome-scale metabolic model of an organism or community that the file does not name. It holds 110 reactions and 558 genes.

1. thiosulfate cyanide transsulfurase
   H+ + thiosulfate + hydrogen cyanide <=> sulfurous acid + thiocyanate  (mitochondrion)
   Genes: Tst

2. Cyanide sulfurtransferase, mitochondrial, EC 2.8.1.1
   thiosulfate + hydrogen cyanide <=> H+ + sulfite + thiocyanate  (mitochondrion)
   Genes: Tst

3. Pyruvate dehydrogenase (lipoamide), EC 1.2.4.1
   pyruvate + H+ + lipoamide c8h15nos2 => co2 + s-acetyldihydrolipoamide  (mitochondrion)
   Genes: Pdhx and (Pdha1 or LOC100772790) and Pdhb

4. Pyruvate dehydrogenase (dihydrolipoamide acetyltransferase), EC 2.3.1.12, 2.3.1.168
   CoA + s-acetyldihydrolipoamide => acetyl-coa + dihydrolipoamide c8h17nos2  (mitochondrion)
   Genes: Dlat

5. Oxoglutarate dehydrogenase (dihydrolipoamide S-succinyltransferase), EC 2.3.1.61
   succinyl-coa + dihydrolipoamide c8h17nos2 <=> CoA + s-succinyldihydrolipoamide  (mitochondrion)
   Genes: Dlst

6. 2-oxoglutarate dehydrogenase E1 component, EC 1.2.4.2
   lipoamide c8h15nos2 + 3-carboxy-1-hydroxypropyl-thpp <=> thiamine diphosphate + s-succinyldihydrolipoamide  (mitochondrion)
   Genes: Ogdh or Ogdhl or Dhtkd1

7. 2-oxoglutarate dehydrogenase E1 component, EC 1.2.4.2
   H+ + 2-oxoglutarate + thiamine diphosphate => co2 + 3-carboxy-1-hydroxypropyl-thpp  (mitochondrion)
   Genes: Ogdh or Ogdhl or Dhtkd1

8. isocitrate dehydrogenase (NAD)
   NAD+ + isocitrate <=> H+ + NADH + oxalatosuccinate(3-)  (mitochondrion)
   Genes: Idh3a and Idh3b and Idh3g

9. oxalosuccinate carboxy-lyase (mitochondrial), EC 1.1.1.42
   H+ + oxalatosuccinate(3-) <=> 2-oxoglutarate + co2  (mitochondrion)
   Genes: Idh2 or LOC100764431

10. 2-oxoglutarate:[dihydrolipoyllysine-residue succinyltransferase]-lipoyllysine 2-oxidoreductase (decarboxylating, acceptor-succinylating) EC:1.2.4.2
   H+ + 2-oxoglutarate + lipoamide c8h15nos2 => co2 + s-succinyldihydrolipoamide  (mitochondrion)
   Genes: Ogdh

11. Isocitrate:NADP+ oxidoreductase (decarboxylating) Citrate cycle (TCA cycle) EC:1.1.1.42
   NADP+ + isocitrate <=> H+ + NADPH + oxalatosuccinate(3-)  (mitochondrion)
   Genes: Idh1 or Idh2

12. Citrate oxaloacetate-lyase ((pro-3S)-CH2COO- -->acetate) Citrate cycle (TCA cycle) EC:4.1.3.6
   citrate => oxaloacetate + acetate  (mitochondrion)
   Genes: Clybl

13. Glyceraldehyde oxidoreductase (NADP), mitochondrial, EC 1.1.1.2, 1.1.1.21, 1.1.1.372
   NADP+ + glycerol => H+ + NADPH + d-glyceraldehyde  (mitochondrion)
   Genes: Akr1a1 or Akr1b1

14. Alcohol dehydrogenase (glycerol), mitochondria, EC 1.2.1.3
   h2o + NAD+ + d-glyceraldehyde => 2 H+ + NADH + d-glycerate  (mitochondrion)
   Genes: LOC100757658 or Aldh2 or Aldh1b1 or Aldh9a1 or Aldh7a1

15. ATP:(R)-glycerate 3-phosphotransferase Glycine, serine and threonine metabolism EC:2.7.1.31
   atp c10h12n5o13p3 + d-glycerate => H+ + adp c10h12n5o10p2 + 3-phospho-d-glycerate  (mitochondrion)
   Genes: Glyctk

16. Aconitate decarboxylase
   co2 + itaconate c5h4o4 <=> H+ + cis-aconitate  (mitochondrion)
   Genes: Acod1

17. 2-Amino-4-hydroxy-6-(erythro-1,2,3-trihydroxypropyl) dihydropteridine triphosphate 7,8-8,9-dihydrolase
   4 H+ + h2o + 2-amino-4-hydroxy-6-(erythro-1,2,3-trihydroxypropyl)dihydropteridine triphosphate <=> 2,5-diamino-6-(5-triphosphoryl-3,4-trihydroxy-2-oxopentyl)- amino-4-oxopyrimidine  (cytosol)

18. GTP 7,8-8,9-dihydrolase
   4 H+ + 2,5-diaminopyrimidine nucleoside triphosphate <=> 2,5-diamino-6-(5-triphosphoryl-3,4-trihydroxy-2-oxopentyl)- amino-4-oxopyrimidine  (cytosol)
   Genes: Ca5a or Ca5b or LOC100752607 or Ca6 or Ca9 or Ca4 or Ca14 or LOC100761433 or Ca8 or Ca7 or Ca13 or Ca1 or Ca12 or Ca3 or Ca2

19. alcohol dehydrogenase (methanol), EC 1.1.1.244
   NAD+ + methanol <=> H+ + NADH + formaldehyde  (cytosol)
   Genes: LOC100767633 or LOC100756617 or LOC100760081 or LOC100767061 or Adh7 or Adh5 or Adhfe1 or LOC100773005

20. S-(hydroxymethyl)glutathione synthase
   reduced glutathione + formaldehyde <=> s-(hydroxymethyl)glutathione(1-)  (cytosol)

21. S-(hydroxymethyl)glutathione dehydrogenase
   NAD+ + s-(hydroxymethyl)glutathione(1-) <=> H+ + NADH + s-formylglutathione  (cytosol)
   Genes: Adh5

22. ATPase, nucleus
   atp c10h12n5o13p3 + h2o => H+ + adp c10h12n5o10p2 + phosphate  (nucleus)
   Genes: LOC100756717

23. ATPase
   h2o + atp c10h12n5o13p3 => H+ + adp c10h12n5o10p2 + phosphate  (peroxisome)
   Genes: Atad1

24. catalase A, peroxisomal, EC 1.11.1.21, 1.11.1.6
   2 hydrogen peroxide => 2 h2o + o2  (peroxisome)
   Genes: Cat

25. DNA (cytosine-5-)-methyltransferase, EC 2.1.1.37
   s-adenosyl-l-methionine + dna cytosine <=> s-adenosyl-l-homocysteine + dna 5-methylcytosine + H+  (nucleus)
   Genes: LOC100760192 or LOC100751727

26. flavin reductase (NADPH), EC 1.5.1.30, 1.5.1.45
   H+ + NADPH + FAD => NADP+ + FADH2  (cytosol)
   Genes: Blvrb or Blvra

27. NADH:ferricytochrome-b5 oxidoreductase
   NADH + 2 ferricytochrome b5 => H+ + NAD+ + 2 ferrocytochrome b5  (endoplasmic reticulum)
   Genes: LOC100773531 or LOC100752211 or LOC100765093

28. NADPH:ferricytochrome-b5 oxidoreductase
   NADPH + 2 ferricytochrome b5 => H+ + NADP+ + 2 ferrocytochrome b5  (endoplasmic reticulum)
   Genes: LOC100760537

29. Transferred to 1.3.1.30 And 1.3.1.22
   NADP+ + 5alpha-pregnane-3,20-dione <=> H+ + NADPH + prgstrn c  (cytosol)
   Genes: Srd5a1 or Srd5a2 or Srd5a3

30. Ferredoxin:NADP+ Oxidoreductase
   H+ + NADP+ + 2 reduced <=> NADPH + 2 oxidized  (mitochondrion)
   Genes: Fdxr

31. Lidocaine amidohydrolase, EC 3.1.1.1
   h2o + lidocaine <=> H+ + n,n-diethylglycine + 2,6-dimethylaniline  (extracellular space)
   Genes: Ces3 or LOC100759544 or LOC100759838 or LOC100761399 or Ces1 or Ces5a or LOC100763140 or LOC100763617 or LOC100764100 or LOC100764594 or Ces4a or LOC100765081 or LOC100765464 or LOC100765571 or LOC100765753 or LOC100766045 or LOC100766249 or LOC100766339 or LOC100766630 or LOC100769145 or LOC100769250 or LOC100769432 or LOC100769715 or LOC100769732 or LOC100770009 or LOC100770025 or LOC100770294 or LOC100770313 or Amdhd1

32. Propanoate:CoA Synthase
   atp c10h12n5o13p3 + 2 H+ + propionate (n-c3:0) => diphosphate + propinol adenylate  (cytosol)
   Genes: Acss3 or Acss2 or Acss1

33. Propinol adenylate:CoA ligase (AMP-forming)
   CoA + propinol adenylate <=> amp c10h12n5o7p + 2 H+ + propanoyl-coa  (cytosol)
   Genes: Acss2 or Aacs

34. Propanoate:CoA Synthase, mitochondrial
   2 H+ + atp c10h12n5o13p3 + propionate (n-c3:0) => diphosphate + propinol adenylate  (mitochondrion)
   Genes: Acss3 or Acss2 or Acss1

35. Propinol adenylate:CoA ligase (AMP-forming)
   CoA + propinol adenylate <=> 2 H+ + propanoyl-coa + amp c10h12n5o7p  (mitochondrion)
   Genes: Acss2 or Aacs

36. Propanoyl Coenzyme A: (Acceptor) 2, 3-Oxidoreductase
   ubiquinone-10 + propanoyl-coa => ubiquinol-10 + acryloyl-coa(4-)  (mitochondrion)
   Genes: Acadm

37. inorganic triphosphatase, EC 3.6.1.25
   h2o + inorganic triphosphate => H+ + diphosphate + phosphate  (cytosol)

38. inorganic diphosphatase, endoplasmic reticulum, EC 3.6.1.1
   h2o + diphosphate => H+ + 2 phosphate  (endoplasmic reticulum)
   Genes: G6pc2 or G6pc3 or G6pc1

39. inorganic diphosphatase, nuclear, EC 3.6.1.1
   h2o + diphosphate => H+ + 2 phosphate  (nucleus)
   Genes: Lhpp

40. Peroxidase (multiple substrates), EC 1.11.1.21, 1.11.1.6, 1.11.1.7
   hydrogen peroxide + methanol => 2 h2o + formaldehyde  (cytosol)
   Genes: Prdx6 or Epx

41. R group phosphotase 1
   atp c10h12n5o13p3 + CoA + rtotal c => amp c10h12n5o7p + diphosphate + rtotalcoa c  (cytosol)

42. R group phosphotase 3
   atp c10h12n5o13p3 + CoA + r total 3 position => amp c10h12n5o7p + diphosphate + rtotal3coa c  (cytosol)

43. Acetate:CoA ligase (AMP-forming) Pyruvate metabolism EC:6.2.1.1
   atp c10h12n5o13p3 + H+ + acetate => diphosphate + acetyl adenylate  (cytosol)
   Genes: Acss2 or Acss1

44. Acetyl adenylate:CoA ligase (AMP-forming) Pyruvate metabolism EC:6.2.1.1
   CoA + acetyl adenylate => amp c10h12n5o7p + H+ + acetyl-coa  (cytosol)
   Genes: Acss2 or Acss1

45. Succinyl Coenzyme A:Glycine C-Succinyl-Transferase (Decarboxylating)
   glycine + succinyl-coa <=> CoA + 2-amino-3-oxoadipate  (mitochondrion)
   Genes: Alas1 or Alas2

46. Succinyl Coenzyme A:Glycine C-Succinyl-Transferase (Decarboxylating)
   H+ + 2-amino-3-oxoadipate <=> co2 + 5-amino-4-oxopentanoate  (mitochondrion)
   Genes: Alas1 or Alas2

47. citrate hydro-lyase Citrate cycle (TCA cycle) / Glyoxylate and dicarboxylate metabolism EC:4.2.1.4
   citrate <=> h2o + cis-aconitate(3-); (1z)-prop-1-ene-1,2,3-tricarboxylat  (mitochondrion)
   Genes: Aco2 or Aco1

48. isocitrate hydro-lyase Citrate cycle (TCA cycle) / Glyoxylate and dicarboxylate metabolism EC:4.2.1.3
   isocitrate <=> h2o + cis-aconitate(3-); (1z)-prop-1-ene-1,2,3-tricarboxylat  (mitochondrion)
   Genes: Aco2 or Aco1

49. Lactose 6-phosphate galactohydrolase
   h2o + lactose-6p <=> phosphate + lactose c12h22o11  (extracellular space)
   Genes: Glb1

50. Alcohol dehydrogenase (glycerol)
   h2o + NAD+ + d-glyceraldehyde => 2 H+ + NADH + d-glycerate  (cytosol)
   Genes: LOC100757658 or Aldh2 or Aldh1b1 or Aldh9a1 or Aldh7a1

51. Phosphofructokinase (s7p)
   atp c10h12n5o13p3 + sedoheptulose 7-phosphate => H+ + adp c10h12n5o10p2 + sedoheptulose 1,7-bisphosphate(4-)  (cytosol)
   Genes: Pfkp or Pfkl or Pfkm

52. Sedoheptulose 1,7-bisphosphate:D-glyceraldehyde-3-phosphate-lyase
   sedoheptulose 1,7-bisphosphate(4-) <=> dihydroxyacetone phosphate + d-erythrose 4-phosphate  (cytosol)
   Genes: Aldoa or Aldob or Aldoc

53. Phosphofructokinase (s7p:UTP)
   Uridine 5'-triphosphate + sedoheptulose 7-phosphate => H+ + udp c9h11n2o12p2 + sedoheptulose 1,7-bisphosphate(4-)  (cytosol)
   Genes: Pfkp or Pfkl or Pfkm

54. Isocitrate:NADP+ oxidoreductase (decarboxylating) Citrate cycle (TCA cycle) EC:1.1.1.42
   isocitrate + NADP+ <=> H+ + NADPH + oxalatosuccinate(3-)  (peroxisome)
   Genes: Idh1 or Idh2

55. oxalosuccinate carboxy-lyase (peroxisomal), EC 1.1.1.42
   H+ + oxalatosuccinate(3-) <=> 2-oxoglutarate + co2  (peroxisome)
   Genes: Idh1 or LOC100761102

56. Aldehyde:NADP+ oxidoreductase Phenylalanine metabolism EC:1.2.1.5, EC 1.2.1.19
   h2o + NADP+ + phenylacetaldehyde <=> 2 H+ + NADPH + phenylacetic acid  (mitochondrion)
   Genes: Aldh1b1 or Aldh2 or Aldh4a1 or Aldh5a1 or Aldh6a1 or LOC100755596 or LOC100757371 or Aldh1a3

57. Aldehyde dehydrogenase (phenylacetaldehyde, NAD), EC 1.2.1.39, 1.2.1.5
   h2o + NAD+ + phenylacetaldehyde <=> 2 H+ + NADH + phenylacetic acid  (mitochondrion)
   Genes: Aldh1a3 or LOC100755596 or LOC100761706 or LOC100768654 or LOC100757658 or LOC100757371 or LOC100768367 or Aldh7a1 or Aldh9a1 or Aldh3b2 or Aldh1a2 or LOC100756470 or Aldh8a1

58. Galactosylglycerol galactohydrolase, EC 3.2.1.22
   h2o + galactosylglycerol <=> d-galactose + glycerol  (extracellular space)
   Genes: Gla

59. D-Galactosyl-N-acetyl-D-galactosaminyl-(N-acetylneuraminyl)-D- galactosyl-D-glucosylceramide galactohydrolase EC:3.2.1.23
   h2o + gm1-pool <=> d-galactose + gm2-pool  (extracellular space)
   Genes: Glb1

60. (5-Glutamyl)-peptide:amino-acid 5-glutamyltransferase, EC 2.3.2.2
   H+ + l-glutamate(1-) + 3-Cyano-L-alanine <=> h2o + gamma-glutamyl-beta-cyanoalanine  (extracellular space)
   Genes: Ggt1 or Ggt5 or Ggt6 or Ggt7

61. (5-Glutamyl)-peptide:amino-acid 5-glutamyltransferase, EC 2.3.2.2
   H+ + l-glutamate(1-) + 3-Cyano-L-alanine <=> co2 + h2o + gamma-glutamyl-3-aminopropiononitrile  (extracellular space)
   Genes: Ggt1 or Ggt5 or Ggt6 or Ggt7

62. 3-Ketolactose galactohydrolase, EC 3.2.1.23
   h2o + 3-ketolactose <=> d-glucose + 3-keto-beta-d-galactose  (extracellular space)
   Genes: Glb1

63. 3,4-Dihydroxymandelaldehyde:NAD+ oxidoreductase Tyrosine metabolism EC:1.2.1.5
   h2o + NAD+ + 3,4-dihydroxymandelaldehyde <=> 2 H+ + NADH + 3,4-dihydroxymandelate  (mitochondrion)
   Genes: Aldh2 or LOC100757371 or Aldh1b1 or LOC100755596 or Aldh1a3

64. 3,4-Dihydroxymandelaldehyde:NADP+ oxidoreductase Tyrosine metabolism EC:1.2.1.5
   h2o + NADP+ + 3,4-dihydroxymandelaldehyde <=> 2 H+ + NADPH + 3,4-dihydroxymandelate  (mitochondrion)
   Genes: LOC100755596 or LOC100757371 or Aldh3b2 or Aldh1a3

65. 3-Methoxy-4-hydroxyphenylacetaldehyde:NAD+ oxidoreductase, EC 1.2.1.5
   h2o + NAD+ + 3-methoxy-4-hydroxyphenylacetaldehyde <=> 2 H+ + NADH + homovanillate  (mitochondrion)
   Genes: LOC100755596 or LOC100757371 or Aldh3b2 or Aldh1a3

66. 3-Methoxy-4-hydroxyphenylacetaldehyde:NADP+ oxidoreductase Tyrosine metabolism EC:1.2.1.5
   h2o + NADP+ + 3-methoxy-4-hydroxyphenylacetaldehyde <=> 2 H+ + NADPH + homovanillate  (mitochondrion)
   Genes: Aldh2 or LOC100757371 or Aldh1b1 or LOC100755596 or Aldh1a3

67. 3-Methoxy-4-hydroxyphenylglycolaldehyde:NAD+ oxidoreductase Tyrosine metabolism EC:1.2.1.5
   h2o + NAD+ + 3-methoxy-4-hydroxyphenylglycolaldehyde <=> 2 H+ + NADH + 3-methoxy-4-hydroxymandelate  (mitochondrion)
   Genes: Aldh2 or LOC100757371 or Aldh1b1 or LOC100755596 or Aldh1a3

68. 3-Methoxy-4-hydroxyphenylglycolaldehyde:NADP+ oxidoreductase Tyrosine metabolism EC:1.2.1.5
   h2o + NADP+ + 3-methoxy-4-hydroxyphenylglycolaldehyde <=> 2 H+ + NADPH + 3-methoxy-4-hydroxymandelate  (mitochondrion)
   Genes: Aldh2 or LOC100757371 or Aldh1b1 or LOC100755596 or Aldh1a3

69. Uroporphyrinogen decarboxylase (uroporphyrinogen I)
   4 H+ + uroporphyrinogen i(8-) => 4 co2 + coproporphyrinogen i  (extracellular space)
   Genes: Urod

70. Formamidopyrimidine nucleoside triphosphate 7,8-8,9-dihydrolase, EC 3.5.4.16
   h2o + formamidopyrimidine nucleoside triphosphate <=> 5 H+ + formate + 2,5-diaminopyrimidine nucleoside triphosphate  (cytosol)
   Genes: Gch1

71. 3-Hydroxy-2-Methylpropanoyl Coenzyme A Hydrolase
   h2o + 3-hydroxyisobutyryl coenzyme a => CoA + H+ + 3-hydroxy-2-methylpropanoate  (mitochondrion)
   Genes: Hibch

72. L-Proline: (Acceptor) Oxidoreductase
   l-proline + ubiquinol-10 <=> 5 H+ + 1-pyrroline-5-carboxylate + ubiquinone-10  (mitochondrion)
   Genes: Prodh

73. RE0383
   NADP+ + l-gulonate <=> H+ + NADPH + d-glucuronate  (cytosol)
   Genes: Akr1a1 or Akr1b1

74. RE0702
   H+ + hydrogen peroxide + thiocyanate <=> h2o + hypothiocyanite  (cytosol)
   Genes: Lpo

75. RE0702
   H+ + hydrogen peroxide + thiocyanate <=> h2o + hypothiocyanite  (extracellular space)
   Genes: Lpo or Epx

76. RE2513, EC 1.11.2.2
   H+ + hydrogen peroxide + chloride <=> h2o + hypochlorous acid  (cytosol)
   Genes: Tpo or Prdx6

77. RE2541
   h2o + gama-cehc-glucuronide <=> H+ + d-glucuronate + gama-carboxyethyl-hydroxychroman  (lysosome)
   Genes: Gusb

78. RE3381
   h2o + alpha-cehc-glucuronide <=> H+ + d-glucuronate + alpha-Cehc  (lysosome)
   Genes: Gusb

79. NAD(P)H quinone dehydrogenase 1
   H+ + NADPH + ubiquinone-10 => NADP+ + ubiquinol-10  (cytosol)
   Genes: Txnrd1 or Nqo1

80. NAD(P)H quinone dehydrogenase 2
   H+ + NADH + ubiquinone-10 => NAD+ + ubiquinol-10  (cytosol)
   Genes: Txnrd1 or Nqo1

81. 2-Oxoadipate:lipoamde 2-oxidoreductase(decarboxylating and acceptor-succinylating), EC 1.2.4.2
   H+ + lipoamide c8h15nos2 + 2 oxoadipate c6h6o5 => co2 + s-glutaryldihydrolipoamide  (mitochondrion)
   Genes: Ogdh or Ogdhl or Dhtkd1

82. Glutaryl-CoA:dihydrolipoamide S-succinyltransferase Lysine degradation EC:2.3.1.61
   CoA + s-glutaryldihydrolipoamide => dihydrolipoamide c8h17nos2 + glutaryl coenzyme a  (mitochondrion)
   Genes: Dlst

83. (S)-Methylmalonate semialdehyde:NAD+ oxidoreductase, EC 1.2.1.3
   h2o + NAD+ + 2-methyl-3-oxopropanoate <=> 2 H+ + NADH + methylmalonate  (cytosol)
   Genes: LOC100757658 or Aldh2 or Aldh1b1 or Aldh9a1 or Aldh7a1

84. (S)-Methylmalonate semialdehyde:oxygen oxidoreductase, EC 1.2.3.1
   h2o + o2 + 2-methyl-3-oxopropanoate => H+ + hydrogen peroxide + methylmalonate  (cytosol)
   Genes: LOC100765484 or LOC113830655

85. Spontaneous reaction
   h2o + hydroxidodioxidosulfidosulfate(1-) => 2 H+ + sulfate + hydrosulfide  (cytosol)

86. [Pyruvate Dehydrogenase (Lipoamide)]-Phosphate Phosphohydrolase
   h2o + [pyruvate dehydrogenase (acetyl-transferring)] phosphate => phosphate + [pyruvate dehydrogenase (acetyl-transferring)]  (cytosol)
   Genes: Pdp1 or Pdp2

87. ATP:[Pyruvate Dehydrogenase (Lipoamide)] Phosphotransferase
   atp c10h12n5o13p3 + [pyruvate dehydrogenase (acetyl-transferring)] => H+ + adp c10h12n5o10p2 + [pyruvate dehydrogenase (acetyl-transferring)] phosphate  (cytosol)
   Genes: Pdk4 or Pdk2 or Pdk3 or Pdk1

88. Non-Specific Serine/Threonine Protein Kinase
   atp c10h12n5o13p3 + protein => adp c10h12n5o10p2 + phosphoprotein  (cytosol)
   Genes: Camkk1 or Prkar2b or Map3k14 or Map3k9 or Cdkl3 or Mark4 or Cdkl5 or Camk1g or Dyrk4 or Map4k3 or Clk1 or Prkch or Vrk2 or Map2k3 or Dapk2 or Trio or Mapk9 or Eif2ak2 or Cdk14 or Camk2b or Riok2 or Cdk17 or Wnk1 or Hipk2 or Pkn2 or Map2k4 or Slk or Prkcq or Cdk13 or LOC100756860 or Rock1 or Mast4 or Mapk6 or Tesk2 or Csnk2a2 or Map4k4 or LOC100773612 or Myo3b or Prkaca or Rps6ka6 or Speg or Mark2 or Stk10 or Map3k13 or Nuak1 or Mark3 or Map2k7 or Pak3 or Araf or Mok or Stk17b or Ulk2 or Map3k4 or Mast2 or Eif2ak1 or Nlk or Aurka or Mapkapk5 or Irak3 or Map3k20 or Trpm7 or Map3k1 or LOC100757928 or Srpk1 or Cdc7 or Mast3 or Mknk2 or Mapk1 or Cdkl1 or Vrk1 or Rps6ka5 or Sgk2 or Stk4 or Csnk2a1 or Pak5 or Riok3 or Pim2 or Cdk16 or Stk24 or Mapk3 or Sgk3 or Ripk2 or Ikbkb or Stk3 or Map4k1 or Dmpk or Vrk3 or Aurkc or Dyrk1b or Akt2 or Prkd2 or Mast1 or Cdk6 or Prkag2 or Limk1 or Tgfbr1 or Tesk1 or Mapk8 or Bmpr1a or Map3k8 or Prkar1a or LOC100771767 or LOC100754361 or Hipk3 or Camkk2 or Mak or Mapk14 or Stk38 or Cilk1 or Prpf4b or Ttk or Cert1 or Clk4 or Csnk1a1 or Prkar2a or Mapkapk3 or Acvr2b or Nek4 or Acvr1 or Stk16 or Pask or Stk25 or Prkd3 or Aak1 or Mark1 or Akt3 or Cdk18 or Nek2 or Rps6ka1 or Stk11 or Sgk1 or Trpm6 or Nek6 or Nek9 or Mastl or Acvr2a or Cit or Pkn1 or Cdk2 or Acvr1c or Riok1 or Gtf2f1 or Stk35 or Wnk4 or Prkcg or Map2k2 or Dyrk2 or Pkmyt1 or Eif2ak4 or Ripk3 or Prkcsh or Stk33 or Pak4 or Map3k10 or Pnck or Lats1 or Prkab2 or Raf1 or Prkaa1 or Cdk8 or Dstyk or Dclk1 or Csnk1g2 or Cdk7 or Irak2 or Camk1 or Rock2 or Ern2 or Stk26 or Taok3 or Srpk2 or Map3k7 or Amhr2 or Acvr1b or Nek3 or Rps6kc1 or Cdk9 or Prpf4 or Ripk1 or Nek1 or Map2k5 or LOC100758984 or Cdk15 or LOC100774629 or Cdkl2 or Acvrl1 or Map3k12 or Tssk4 or Pdpk1 or Mink1 or Csnk1d or Mapk4 or Hunk or Akt1 or Plk4 or Map3k6 or Prkacb or Ikbke or Dyrk3 or Map3k21 or Cdc42bpa or Plk2 or Mylk4 or Tlk2 or Cask or Taf1 or Camk2g or Pak1 or LOC100754226 or Chek1 or Taok2 or Lats2 or Csnk1g3 or Nek7 or Uhmk1 or Camk4 or Stk32b or Prkca or Lrrk1 or Tnik or Cdk19 or Cdk20 or Mapk13 or LOC100754771 or Smg1 or Dyrk1a or Braf or Pink1 or Pskh1 or LOC100757073 or LOC100757365 or Pkn3 or Taok1 or Sik3 or Nek8 or Rps6ka4 or Prkaa2 or Tssk3 or Mapkapk2 or Hipk1 or Stk36 or Tgfbr2 or Nuak2 or Prkci or Snrk or Prkcd or Cdk5 or Fastk or Wnk2 or Melk or Stk32c or Ilk or Wee1 or Mapk7 or Prkcb or Plk1 or Cdk12 or Dapk3 or Ulk4 or Map4k2 or Pbk or Mlkl or Stk32a or Bub1 or Map3k2 or Sik2 or Cdk1 or Dclk2 or Prkce or Cdc42bpg or Eif2ak3 or Mos or Map3k11 or Plk3 or Brsk2 or Atr or Rps6kb2 or Clk2 or Ulk1 or Rps6ka3 or Ern1 or Gak or Aurkb or Clk3 or Pak2 or Map3k15 or Mapk15 or Aatk or Limk2 or Camk1d or Ripk4 or LOC100770091 or Chek2 or Prkx or Irak1 or Prkd1 or Srpk3 or Cdk10 or Mapk11 or Bcr or Mapk12 or Prkar1b or Sbk1 or Stk31 or Pik3r4 or Wnk3 or Dapk1 or Nek5 or Map3k5 or Irak4 or Pim3 or Tlk1 or Stk39 or Cdc42bpb or Map3k3 or Bmpr2 or Stk19 or Csnk2b or Cdkl4 or Tssk2 or Stk38l or Tssk1b or Chuk or LOC100766643 or Wee2 or LOC100773089 or Cdk3

89. Phosphoprotein Phosphohydrolase
   h2o + phosphoprotein => phosphate + protein  (cytosol)
   Genes: LOC100761879 or Phlpp2 or Ctdp1 or Ppp2r3a or Ppp2r2c or LOC100760949 or Dusp12 or Phlpp1 or Ssh1 or Ppef1 or Ppm1f or Cdkn3 or Ppm1a or Ppp2cb or Ppp3cb or Ptpmt1 or Dusp16 or Epm2a or Dusp22 or Ppm1g or Ppp6c or Ppp1r3c or Dusp1 or Dusp4 or Ppp3cc or Rpap2 or Styxl1 or Dusp9 or Ppp1r1b or Ilkap or Dusp26 or Ppp1r1a or Ppp2r1b or Ppm1b or Dusp5 or LOC100752571 or Dusp6 or Ssh2 or Dusp10 or Dusp11 or Ctdsp1 or Ctdspl or Dusp15 or Ppp4c or Ppp1r3a or Ppp2r2b or Dusp2 or Dusp23 or Dusp14 or Dusp19 or Ppm1k or Dusp7 or Ppm1m or Ublcp1 or Dusp18 or Ppm1d or Ppp1ca or Ssh3 or Ppm1e or Ctdsp2 or Ppp1r2 or Dusp8 or Dusp28 or Dusp29 or LOC100755361 or Styxl2 or Ppp1cb or Ppp3r1 or Ppp2r2a or Pgam5

90. NADH:Ferricytochrome-B5 Oxidoreductase
   NADH + 2 ferricytochrome b5 => H+ + NAD+ + 2 ferrocytochrome b5  (cytosol)
   Genes: LOC100773531 or LOC100752211 or LOC100765093

91. Steroyl Coenzyme A, Hydrogen-Donor:Oxygen Oxidoreductase Polyunsaturated Fatty Acid Biosynthesis
   2 H+ + o2 + stearoyl-coa (n-c18:0coa) + 2 ferrocytochrome b5 => 2 h2o + octadecenoyl-coa (n-c18:1coa) + 2 ferricytochrome b5  (cytosol)
   Genes: LOC100750890 or Scd5

92. EC:2.3.1.26
   chsterol c + palmitoyl-coa (n-c16:0coa) => CoA + cholesterol-ester-palm  (endoplasmic reticulum)
   Genes: Soat1 or Soat2

93. EC:3.1.1.13
   h2o + cholesterol-ester-palm => H+ + chsterol c + hexadecanoate (n-c16:0)  (endoplasmic reticulum)
   Genes: Lipa or Cel

94. EC:2.3.1.26
   chsterol c + trans-hexadec-2-enoyl-coa => CoA + cholesterol-ester-palmn  (endoplasmic reticulum)
   Genes: Soat1 or Soat2

95. EC:3.1.1.13
   h2o + cholesterol-ester-palmn => H+ + chsterol c + hexadecenoate (n-c16:1)  (endoplasmic reticulum)
   Genes: Lipa or Cel or Soat1 or Soat2

96. Sterol O-Acyltransferase
   chsterol c + stearoyl-coa (n-c18:0coa) => CoA + cholest-5-en-3beta-yl octadecanoate  (endoplasmic reticulum)
   Genes: Soat1 or Soat2

97. Sterol Esterase
   h2o + cholest-5-en-3beta-yl octadecanoate => H+ + chsterol c + octadecanoate (n-c18:0)  (endoplasmic reticulum)
   Genes: Lipa or Cel

98. EC:2.3.1.26
   chsterol c + octadecenoyl-coa (n-c18:1coa) => CoA + cholesterol-ester-ol  (endoplasmic reticulum)
   Genes: Soat1 or Soat2

99. EC:3.1.1.13
   h2o + cholesterol-ester-ol => H+ + chsterol c + octadecenoate (n-c18:1)  (endoplasmic reticulum)
   Genes: Soat1 or Soat2 or Lipa or Cel

100. EC:2.3.1.26
   chsterol c + linoleic coenzyme a => CoA + Cholesteryl linoleate  (endoplasmic reticulum)
   Genes: Soat1 or Soat2

101. EC:3.1.1.13
   h2o + Cholesteryl linoleate => H+ + chsterol c + Linoleic Acid  (endoplasmic reticulum)
   Genes: Soat1 or Soat2 or Lipa or Cel

102. EC:2.3.1.26
   chsterol c + gamma-linolenoyl-coa => CoA + cholesterol-ester-ala  (endoplasmic reticulum)
   Genes: Soat1 or Soat2

103. EC:3.1.1.13
   h2o + cholesterol-ester-ala => H+ + chsterol c + alpha-linolenic acid, c18:3, n-3  (endoplasmic reticulum)
   Genes: Soat1 or Soat2 or Lipa or Cel

104. EC:2.3.1.26
   chsterol c + gamma-linolenoyl-coa => CoA + cholesterol-ester-gla  (endoplasmic reticulum)
   Genes: Soat1 or Soat2

105. EC:3.1.1.13
   h2o + cholesterol-ester-gla => H+ + chsterol c + gamma-linolenic acid  (endoplasmic reticulum)
   Genes: Soat1 or Soat2 or Lipa or Cel

106. EC:2.3.1.26
   chsterol c + c20:4-coa => CoA + cholesteryl arachidonate, cholesterol-ester (20:4, delta 5,8,11,14)  (endoplasmic reticulum)
   Genes: Soat1 or Soat2

107. EC:3.1.1.13
   h2o + cholesteryl arachidonate, cholesterol-ester (20:4, delta 5,8,11,14) => H+ + chsterol c + arachidonic acid  (endoplasmic reticulum)
   Genes: Soat1 or Soat2 or Lipa or Cel

108. EC:2.3.1.26
   chsterol c + 9-octadecenoyl-coa; cis-9-octadecenoyl-coa => CoA + cholesterol-ester-ol  (endoplasmic reticulum)
   Genes: Soat1 or Soat2

109. 2-Deoxyuridine 5-Diphosphate:Oxidized-Thioredoxin 2-Oxidoreductase
   h2o + dadp c10h12n5o9p2 + oxidized thioredoxin => adp c10h12n5o10p2 + reduced thioredoxin  (mitochondrion)
   Genes: Rrm2b and Rrm1 and Rrm2

110. NADPH:Oxidized-Thioredoxin Oxidoreductase
   NADP+ + reduced thioredoxin => H+ + NADPH + oxidized thioredoxin  (mitochondrion)
   Genes: Txnrd2 or Txnrd1